Path2Models BMID000000142413: Porphyrin and chlorophyll metabolism
Organism: Corynebacterium pseudotuberculosis CIP 52.97
46 reactions and 32 genes.
The model assigns no subsystems; reactions are grouped by the KEGG pathway of their KEGG reaction, so a group may be only a fragment of its pathway. Arrows are two-way because the pipeline did not curate directions.

- H2O + heme b + Farnesyl diphosphate <-> diphosphate(3-) + ferroheme o in the intracellular. protoheme IX farnesyltransferase (EC 2.5.1.-), encoded by CpCIP5297_1115.
- ferroheme o <-> heme a in the intracellular. R07412, encoded by CpCIP5297_1114.
- ATP + L-glutamate + tRNA(Glu) <-> diphosphate(3-) + AMP + L-glutamyl-tRNA(Glu) in the intracellular. L-glutamate:tRNA(Glu) ligase (AMP-forming) (EC 6.1.1.17, 6.1.1.24), encoded by CpCIP5297_0146 or CpCIP5297_0922.
- H(+) + NADPH + L-glutamyl-tRNA(Glu) <-> (S)-4-amino-5-oxopentanoic acid zwitterion + NADP(+) + tRNA(Glu) in the intracellular. L-glutamate-semialdehyde: NADP+ oxidoreductase(L-glutamyl-tRNA(Glu)-forming) (EC 1.2.1.70), encoded by CpCIP5297_0279.
- 5-aminolevulinate <-> (S)-4-amino-5-oxopentanoic acid zwitterion in the intracellular. (S)-4-Amino-5-oxopentanoate 4,5-aminomutase (EC 5.4.3.8), encoded by CpCIP5297_0288.
- H(+) + cobalt-precorrin-6A + NADPH <-> NADP(+) + cobalt-dihydro-precorrin 6 in the intracellular. R05812 (EC 1.3.1.54), encoded by CpCIP5297_1040.
- H(+) + H(+) + precorrin-6A + NADPH <-> NADP(+) + precorrin-6B in the intracellular. precorrin-6Y:NADP+ oxidoreductase (EC 1.3.1.54), encoded by CpCIP5297_1040.
- 2 H(+) + CO(2) + precorrin-8X(7-) + 2 S-adenosyl-L-homocysteine <-> 2 S-adenosyl-L-methionine + precorrin-6B in the intracellular. S-Adenosyl-L-methionine:1-precorrin-6Y C5,15-methyltransferase (C-12-decarboxylating) (EC 2.1.1.132), encoded by CpCIP5297_1042.
- 2 CO(2) + 2 5'-deoxyadenosine + protoporphyrinogen(2-) + 2 L-methionine zwitterion <-> 2 S-adenosyl-L-methionine + coproporphyrinogen III(4-) in the intracellular. coproporphyrinogen-III:S-adenosyl-L-methionine oxidoreductase(decarboxylating) (EC 1.3.99.22), encoded by CpCIP5297_1542.
- H(+) + 2 S-adenosyl-L-homocysteine + dihydrosirohydrochlorin <-> 2 S-adenosyl-L-methionine + uroporphyrinogen III(8-) in the intracellular. S-adenosyl-L-methionine:uroporphyrin-III C-methyltransferase (EC 2.1.1.107), encoded by CpCIP5297_0281 or CpCIP5297_1307.
- H(+) + S-adenosyl-L-homocysteine + cobalt-factor III <-> S-adenosyl-L-methionine + cobalt-sirohydrochlorin in the intracellular. S-adenosyl-L-methionine:cobalt-factor-II C20-methyltransferase (EC 2.1.1.151), encoded by CpCIP5297_1039.
- S-adenosyl-L-homocysteine + cobalt-precorrin 4 <-> S-adenosyl-L-methionine + cobalt-precorrin 3 in the intracellular. R05809 (EC 2.1.1.131), encoded by CpCIP5297_1039.
- H(+) + S-adenosyl-L-homocysteine + cobalt-precorrin 5 <-> S-adenosyl-L-methionine + cobalt-precorrin 4 in the intracellular. cobalt-precorrin-4 methyltransferase (EC 2.1.1.133), encoded by CpCIP5297_1041.
- H(+) + precorrin-3A(7-) + S-adenosyl-L-homocysteine <-> S-adenosyl-L-methionine + dihydrosirohydrochlorin in the intracellular. S-adenosyl-L-methionine:precorrin-4 C20-methyltransferase (EC 2.1.1.130), encoded by CpCIP5297_1039.
- 2 H(+) + precorrin-4(8-) + S-adenosyl-L-homocysteine <-> precorrin-3B(7-) + S-adenosyl-L-methionine in the intracellular. S-adenosyl-L-methionine:precorrin-3B C17-methyltransferase (EC 2.1.1.131), encoded by CpCIP5297_1039.
- H(+) + precorrin-5(8-) + S-adenosyl-L-homocysteine <-> precorrin-4(8-) + S-adenosyl-L-methionine in the intracellular. S-adenosyl-L-methionine:precorrin-4 C11 methyltransferase (EC 2.1.1.133), encoded by CpCIP5297_1041.
- 2 H(+) + precorrin-6A + S-adenosyl-L-homocysteine + acetate <-> precorrin-5(8-) + S-adenosyl-L-methionine + H2O in the intracellular. R05219 (EC 2.1.1.152), encoded by CpCIP5297_0641.
- H(+) + NADH(2-) + precorrin-3A(7-) + dioxygen <-> precorrin-3B(7-) + H2O + NAD(+) in the intracellular. precorrin-3A,NADH:oxygen oxidoreductase (20-hydroxylating) (EC 1.14.13.83), encoded by CpCIP5297_1037.
- 4 H(+) + uroporphyrinogen III(8-) <-> 4 CO(2) + coproporphyrinogen III(4-) in the intracellular. Uroporphyrinogen-III carboxy-lyase (EC 4.1.1.37), encoded by CpCIP5297_0285.
- 4 H(+) + uroporphyrinogen I <-> 4 CO(2) + coproporphyrinogen I in the intracellular. Uroporphyrinogen I carboxy-lyase (EC 4.1.1.37), encoded by CpCIP5297_0285.
- 2 H(+) + dioxygen + coproporphyrinogen III(4-) <-> 2 CO(2) + 2 H2O + protoporphyrinogen(2-) in the intracellular. Coproporphyrinogen:oxygen oxidoreductase(decarboxylating) (EC 1.3.3.3), encoded by CpCIP5297_1542.
- 3 hydrogen peroxide + Protoporphyrin <-> protoporphyrinogen(2-) + 3 dioxygen in the intracellular. protoporphyrinogen-IX:oxygen oxidoreductase (EC 1.3.3.4), encoded by CpCIP5297_0286.
- 4 H(+) + 4 Fe(2+) + dioxygen <-> 4 Fe(3+) + 2 H2O in the intracellular. Fe(II):oxygen oxidoreductase (EC 1.16.3.1), encoded by CpCIP5297_1690.
- Fe(3+) + 3 H2O + carbon monoxide(1+) + biliverdin(2-) + FAD + globin <-> FADH2 + 3 dioxygen + hemoglobin in the intracellular. Hemoglobin:oxygen oxidoreductase (alpha-methylene-oxydizing, hydroxylating) (EC 1.14.99.3), encoded by CpCIP5297_1491.
- Protoporphyrin + 3 Menaquinol <-> protoporphyrinogen(2-) + 3 Menaquinone in the intracellular. protoporphyrinogen IX:menaquinone oxidoreductase (EC 1.3.5.3), encoded by CpCIP5297_0286.
- H2O + uroporphyrinogen III(8-) <-> preuroporphyrinogen(8-) in the intracellular. Hydroxymethylbilane hydro-lyase(cyclizing) (EC 4.2.1.75), encoded by CpCIP5297_0281.
- H2O + 4 porphobilinogen(1-) <-> 4 NH4(+) + preuroporphyrinogen(8-) in the intracellular. porphobilinogen:(4-[2-carboxyethyl]-3-[carboxymethyl]pyrrol-2-yl)methyltransferase (hydrolysing) (EC 2.5.1.61, 4.2.1.24, 4.3.1.8), encoded by CpCIP5297_0280.
- H(+) + GTP + adenosylcobinamide phosphate(1-) <-> diphosphate(3-) + adenosylcobinamide-GDP in the intracellular. R05222 (EC 2.7.7.62), encoded by CpCIP5297_1457.
- H(+) + GMP(3-) + adenosylcobalamin <-> adenosylcobinamide-GDP + alpha-ribazole in the intracellular. R05223 (EC 2.7.8.26), encoded by CpCIP5297_1459.
- 2 H(+) + heme b <-> Fe(2+) + Protoporphyrin in the intracellular. protoheme ferro-lyase (protoporphyrin-forming) (EC 4.99.1.1), encoded by CpCIP5297_1091.
- H2O + ATP + Mg(2+) + Protoporphyrin <-> 3 H(+) + ADP + phosphate + Mg-protoporphyrin in the intracellular. Magnesium-protoporphyrin IX chelatase (EC 6.6.1.1), encoded by CpCIP5297_1314.
- H(+) + 2 H2O + porphobilinogen(1-) <-> 2 5-aminolevulinate in the intracellular. 5-aminolevulinate hydro-lyase (adding 5-aminolevulinate and cyclizing; porphobilinogen-forming) (EC 4.2.1.24), encoded by CpCIP5297_0282.
- H(+) + precorrin-8X(7-) <-> hydrogenobyrinate in the intracellular. Precorrin 8X 11,12-methylmutase (EC 5.4.1.2), encoded by CpCIP5297_1038.
- 2 H2O + 2 ATP + 2 L-glutamine zwitterion + hydrogenobyrinate <-> 2 H(+) + 2 ADP + 2 L-glutamate + 2 phosphate + hydrogenobyrinate a,c-diamide in the intracellular. R05224 (EC 6.3.5.9), encoded by CpCIP5297_1311.
- 2 H(+) + 2 ADP + 2 L-glutamate + 2 phosphate + cob(II)yrinic acid a,c diamide(4-) <-> cob(II)yrinate(6-) + 2 H2O + 2 ATP + 2 L-glutamine zwitterion in the intracellular. cobyrinate:L-glutamine amido-ligase (ADP-forming) (EC 6.3.5.11), encoded by CpCIP5297_1311.
- cob(II)yrinate(6-) <-> cobalt-precorrin-8X in the intracellular. R05814 (EC 5.4.1.2), encoded by CpCIP5297_1038.
- 4 H(+) + 4 ADP + adenosylcobyrate + 4 L-glutamate + 4 phosphate <-> adenosylcob(III)yrinate a,c-diamide + 4 H2O + 4 ATP + 4 L-glutamine zwitterion in the intracellular. R05225 (EC 6.3.5.10), encoded by CpCIP5297_1319.
- H(+) + ATP + Cob(I)yrinate a,c diamide <-> adenosylcob(III)yrinate a,c-diamide + triphosphate(4-) in the intracellular. ATP:cob(I)yrinic acid-a,c-diamide Cobeta-adenosyltransferase (EC 2.5.1.17), encoded by CpCIP5297_1312.
- H(+) + cob(I)inamide + ATP <-> triphosphate(4-) + adenosylcobinamide in the intracellular. ATP:cobinamide Cobeta-adenosyltransferase (EC 2.5.1.17), encoded by CpCIP5297_1312.
- H(+) + ADP + adenosylcobinamide phosphate(1-) <-> ATP + adenosylcobinamide in the intracellular. R05221 (EC 2.7.1.156), encoded by CpCIP5297_1457.
- H(+) + GTP + adenosylcobinamide <-> H(+) + GDP(2-) + adenosylcobinamide phosphate(1-) in the intracellular. R06558 (EC 2.7.1.156), encoded by CpCIP5297_1457.
- H(+) + ADP + adenosylcobinamide phosphate(1-) + phosphate <-> (R)-1-ammoniopropan-2-yl phosphate(1-) + ATP + adenosylcobyrate in the intracellular. adenosylcobyric acid:(R)-1-aminopropan-2-yl phosphate ligase (EC 6.3.1.10), encoded by CpCIP5297_1506.
- H(+) + adenosylcobinamide + ADP + phosphate <-> (2R)-2-hydroxypropylammonium + ATP + adenosylcobyrate in the intracellular. adenosylcobyric acid:(R)-1-aminopropan-2-ol ligase (ADP-forming) (EC 6.3.1.10), encoded by CpCIP5297_1506.
- H2O + adenosylcobinamide <-> (2R)-2-hydroxypropylammonium + adenosylcobyrate in the intracellular. adenosylcobinamide amidohydrolase (EC 3.5.1.90), encoded by CpCIP5297_1506.
- H2O + ATP + Co(2+) + hydrogenobyrinate a,c-diamide <-> 3 H(+) + ADP + phosphate + cob(II)yrinic acid a,c diamide(4-) in the intracellular. hydrogenobyrinic-acid-a,c-diamide:cobalt cobalt-ligase (ADP-forming) (EC 6.6.1.2), encoded by CpCIP5297_1036.
- H(+) + alpha-ribazole 5'-phosphate(2-) + nicotinate <-> 5,6-dimethylbenzimidazole + nicotinate beta-D-ribonucleotide in the intracellular. Nicotinate-nucleotide:dimethylbenzimidazole phospho-D-ribosyltransferase (EC 2.4.2.21), encoded by CpCIP5297_1458.

Genes: CpCIP5297_1542, CpCIP5297_1115, CpCIP5297_1091, CpCIP5297_1690, CpCIP5297_1314, CpCIP5297_0286, CpCIP5297_0285, CpCIP5297_0281, CpCIP5297_1307, CpCIP5297_0280, CpCIP5297_0282, CpCIP5297_0288, CpCIP5297_0279, CpCIP5297_0146, CpCIP5297_0922, CpCIP5297_1039, CpCIP5297_1041, CpCIP5297_1040, CpCIP5297_1037, CpCIP5297_0641, CpCIP5297_1038, CpCIP5297_1311, CpCIP5297_1036, CpCIP5297_1312, CpCIP5297_1319, CpCIP5297_1457, CpCIP5297_1459, CpCIP5297_1458, CpCIP5297_1114, CpCIP5297_1506, CpCIP5297_1042, CpCIP5297_1491